De Novo Triacylglycerol Biosynthesis TG(18:1(9Z)/20:4(5Z,8Z,11Z,14Z)/18:3(6Z,9Z,12Z)) (SMP0155162)

Organism: Bos taurus
Category: Metabolite Pathway / Metabolic
Propagated by homology from SMP0022403

Description
A triglyceride (TG, triacylglycerol, TAG, or triacylglyceride) is an ester derived from glycerol and three fatty acids. Triglycerides are the main constituents of body fat in humans and other animals, as well as vegetable fat. They are also present in the blood to enable the bidirectional transference of adipose fat and blood glucose from the liver, and are a major component of human skin oils. (Wikipedia) De novo biosynthesis of triglycerides is also known as the phosphatidic acid pathway, and it is mainly associated with the liver and adipose tissue. All membrane-localized enzymes are coloured dark green in the image. First, dihydroxyacetone phosphate (or glycerone phosphate) from glycolysis is used by the cytosolic enzyme glycerol-3-phosphate dehydrogenase [NAD(+)] to synthesize sn-glycerol 3-phosphate. Second, the mitochondrial outer membrane enzyme glycerol-3-phosphate acyltransferase esterifies an acyl-group to the sn-1 position of sn-glycerol 3-phosphate to form 1-acyl-sn-glycerol 3-phosphate (lysophosphatidic acid or LPA). The next three steps are localized to the endoplasmic reticulum membrane. The enzyme 1-acyl-sn-glycerol-3-phosphate acyltransferase converts LPA into phosphatidic acid (1,2-diacyl-sn-glycerol 3-phosphate) by esterifying an acyl-group to the sn-2 position of the glycerol backbone. Next, magnesium-dependent phosphatidate phosphatase catalyzes the conversion of phosphatidic acid into diacylglycerol. Last, the enzyme diacylglycerol O-acyltransferase synthesizes triacylglycerol from diacylglycerol and a fatty acyl-CoA.

Reactions among these elements
1. Dihydroxyacetone phosphate + NADH => Glycerol 3-phosphate + NAD; enzyme: Glycerol-3-phosphate dehydrogenase [NAD(+)], cytoplasmic (GPD1)
2. Oleoyl-CoA + Glycerol 3-phosphate => Coenzyme A + LysoPA(18:1(9Z)/0:0); enzyme: Glycerol-3-phosphate acyltransferase (GNPAT), glycerol-3-phosphate acyltransferase
3. LysoPA(18:1(9Z)/0:0) + Arachidonyl-CoA => Coenzyme A + PA(18:1(9Z)/20:4(5Z,8Z,11Z,14Z)); enzyme: 1-Acyl-sn-glycerol-3-phosphate acyltransferase (AGPAT1)
4. PA(18:1(9Z)/20:4(5Z,8Z,11Z,14Z)) + Water => DG(18:1(9Z)/20:4(5Z,8Z,11Z,14Z)/0:0) + Phosphate; enzyme: Phosphatidate phosphatase
5. DG(18:1(9Z)/20:4(5Z,8Z,11Z,14Z)/0:0) + γ-Linolenoyl-CoA => TG(18:1(9Z)/20:4(5Z,8Z,11Z,14Z)/18:3(6Z,9Z,12Z)) + Coenzyme A; enzyme: Diacylglycerol O-acyltransferase

Proteins
Glycerol-3-phosphate dehydrogenase [NAD(+)], cytoplasmic (GPD1, Q5EA88)

Metabolites
Arachidonyl-CoA; Coenzyme A; DG(18:1(9Z)/20:4(5Z,8Z,11Z,14Z)/0:0); Dihydroxyacetone phosphate; Glycerol 3-phosphate; Hydrogen Ion; LysoPA(18:1(9Z)/0:0); NAD; NADH; Oleoyl-CoA; PA(18:1(9Z)/20:4(5Z,8Z,11Z,14Z)); Phosphate; TG(18:1(9Z)/20:4(5Z,8Z,11Z,14Z)/18:3(6Z,9Z,12Z)); Water; γ-Linolenoyl-CoA

References
PMID 16305752, PMID 16276094, PMID 11860120, PMID 19393038, PMID 11827942, PMID 12077321